De Novo Triacylglycerol Biosynthesis TG(20:0/a-13:0/a-21:0) (SMP0101974, PW103014)

Organism: Mus musculus
Category: Metabolic

Description
A triglyceride (TG, triacylglycerol, TAG, or triacylglyceride) is an ester derived from glycerol and three fatty acids. Triglycerides are the main constituents of body fat in humans and other animals, as well as vegetable fat. They are also present in the blood to enable the bidirectional transference of adipose fat and blood glucose from the liver, and are a major component of human skin oils (Wikipedia). De novo biosynthesis of triglycerides is also known as the phosphatidic acid pathway, and it is mainly associated with the liver and adipose tissue. All membrane-localized enzymes are coloured dark green in the image. First, dihydroxyacetone phosphate (or glycerone phosphate) from glycolysis is used by the cytosolic enzyme glycerol-3-phosphate dehydrogenase [NAD(+)] to synthesize sn-glycerol 3-phosphate. Second, the mitochondrial outer membrane enzyme glycerol-3-phosphate acyltransferase esterifies an acyl-group to the sn-1 position of sn-glycerol 3-phosphate to form 1-acyl-sn-glycerol 3-phosphate (lysophosphatidic acid or LPA). The next three steps are localized to the endoplasmic reticulum membrane. The enzyme 1-acyl-sn-glycerol-3-phosphate acyltransferase converts LPA into phosphatidic acid (1,2-diacyl-sn-glycerol 3-phosphate) by esterifying an acyl-group to the sn-2 position of the glycerol backbone. Next, magnesium-dependent phosphatidate phosphatase catalyzes the conversion of phosphatidic acid into diacylglycerol. Last, the enzyme diacylglycerol O-acyltransferase synthesizes triacylglycerol from diacylglycerol and a fatty acyl-CoA.

Proteins
Diacylglycerol O-acyltransferase 1 (Dgat1, Q9Z2A7); Glycerol-3-phosphate acyltransferase 1, mitochondrial (Gpam, Q61586); Phosphatidate phosphatase LPIN1 (Lpin1, Q91ZP3); 1-acyl-sn-glycerol-3-phosphate acyltransferase beta (Agpat2, Q8K3K7); Glycerol-3-phosphate dehydrogenase [NAD(+)], cytoplasmic (Gpd1, P13707)

Metabolites
Anteisoheneicosanoyl-CoA; Anteisotridecanoyl-CoA; Coenzyme A; DG(20:0/a-13:0/0:0); Dihydroxyacetone phosphate; Eicosanoyl-CoA; Glycerol 3-phosphate; Hydrogen Ion; LPA(20:0/0:0); NAD; NADH; PA(20:0/a-13:0); Phosphate; TG(20:0/a-13:0/a-21:0); Water

Steps
1. NADH + Dihydroxyacetone phosphate + Hydrogen Ion => NAD + Glycerol 3-phosphate; catalyst: Glycerol-3-phosphate dehydrogenase [NAD(+)], cytoplasmic (Gpd1)
2. Eicosanoyl-CoA + Glycerol 3-phosphate => Coenzyme A + LPA(20:0/0:0); catalyst: Glycerol-3-phosphate acyltransferase 1, mitochondrial (Gpam)
3. Transport: LPA(20:0/0:0) [Mitochondrial Outer Membrane] => LPA(20:0/0:0) [Endoplasmic Reticulum Membrane]
4. Anteisotridecanoyl-CoA + LPA(20:0/0:0) => Coenzyme A + PA(20:0/a-13:0); catalyst: 1-acyl-sn-glycerol-3-phosphate acyltransferase beta (Agpat2)
5. PA(20:0/a-13:0) + Water => Phosphate + DG(20:0/a-13:0/0:0); catalyst: Phosphatidate phosphatase LPIN1 (Lpin1)
6. Anteisoheneicosanoyl-CoA + DG(20:0/a-13:0/0:0) => Coenzyme A + TG(20:0/a-13:0/a-21:0); catalyst: Diacylglycerol O-acyltransferase 1 (Dgat1)

Linked pathways
Glycolysis via Dihydroxyacetone phosphate